Carbon fixation in photosynthetic organisms in an organism or community that the file does not name
Subsystem of BR_LR_Cellulose (itsamit/BovineGut), a genome-scale metabolic model of an organism or community that the file does not name. It holds 7 reactions and 7 genes.
The model file names no subsystems; reactions are grouped by the subsystem or pathway that their identifiers have in BiGG, VMH, KEGG or MetaCyc, so a group may be only a fragment of its pathway.

- Sedoheptulose 1,7-bisphosphate ⇌ Glycerone-phosphate + D-Erythrose4-phosphate in the c0br. Sedoheptulose 1,7-bisphosphate D-glyceraldehyde-3-phosphate-lyase (EC 4.1.2.-, 4.1.2.13), encoded by fig|6666666.1104739.peg.1806.
- D-fructose-6-phosphate + Glyceraldehyde3-phosphate ⇌ D-Xylulose5-phosphate + D-Erythrose4-phosphate in the c0br. D Fructose 6 phosphate D glyceraldehyde 3 phosphate glycolaldehyde transferase (EC 2.2.1.1), encoded by fig|6666666.1104739.peg.396.
- Phosphate + D-fructose-6-phosphate → H2O + Acetylphosphate + D-Erythrose4-phosphate in the c0br. D fructose 6 phosphate D erythrose 4 phosphate lyase adding phosphate acetyl phosphate forming (EC 4.1.2.22), encoded by fig|6666666.1104739.peg.157.
- Sedoheptulose 1,7-bisphosphate ⇌ Glycerone-phosphate + D-Erythrose4-phosphate in the c0lr. Sedoheptulose 1,7-bisphosphate D-glyceraldehyde-3-phosphate-lyase (EC 4.1.2.-, 4.1.2.13), encoded by fig|6666666.1104740.peg.971.
- D-fructose-6-phosphate + Glyceraldehyde3-phosphate ⇌ D-Xylulose5-phosphate + D-Erythrose4-phosphate in the c0lr. D Fructose 6 phosphate D glyceraldehyde 3 phosphate glycolaldehyde transferase (EC 2.2.1.1), encoded by fig|6666666.1104740.peg.1201.
- H2O + Sedoheptulose 1,7-bisphosphate → Sedoheptulose7-phosphate + Phosphate in the c0lr. Sedoheptulose 1,7-bisphosphate 1-phosphohydrolase (EC 3.1.3.11, 3.1.3.37), encoded by fig|6666666.1104740.peg.2008.
- Phosphate + D-fructose-6-phosphate → H2O + Acetylphosphate + D-Erythrose4-phosphate in the c0lr. D fructose 6 phosphate D erythrose 4 phosphate lyase adding phosphate acetyl phosphate forming (EC 4.1.2.22), encoded by fig|6666666.1104740.peg.1553. Closed in the default model.

Genes: fig|6666666.1104739.peg.1806, fig|6666666.1104739.peg.157, fig|6666666.1104739.peg.396, fig|6666666.1104740.peg.971, fig|6666666.1104740.peg.2008, fig|6666666.1104740.peg.1553, fig|6666666.1104740.peg.1201